Nucleotide excision repair - Commensalibacter melissae AMU001
KEGG pathway coq03420
Organism: Commensalibacter melissae AMU001 (Prokaryotes > Bacteria > Alphaproteobacteria > Commensalibacter)
Derived from the reference map by orthology, which does not show that the pathway is active here.
Class: Genetic Information Processing > Replication and repair

[Genes]
* mfd (D9V35_06050): transcription-repair coupling factor [K03723; EC 5.6.2.4]
* uvrA (D9V35_03565): excinuclease ABC subunit UvrA [K03701]
* uvrB (D9V35_05985): excinuclease ABC subunit UvrB [K03702]
* uvrC (D9V35_04945): excinuclease ABC subunit UvrC [K03703]
* D9V35_05065: DNA helicase II [K03657; EC 5.6.2.4]
* polA (D9V35_00385): DNA polymerase I [K02335; EC 2.7.7.7]
* ligA (D9V35_07420): NAD-dependent DNA ligase LigA [K01972; EC 6.5.1.2]
